A KEGG organism pathway
Organism: Microbacterium sp. CGR1 (Prokaryotes > Bacteria > Actinomycetota > Microbacterium)
The steps and any description are KEGG's general ones. This genome's genes are matched to them by orthology.

## Reaction sequence 1
1) Nitrate => Nitrite. Nitrite + Acceptor + H2O <=> Nitrate + Reduced acceptor (R00798, EC 1.7.99.-). Catalysed by assimilatory nitrate reductase electron transfer subunit: AKG07_10130; assimilatory nitrate reductase catalytic subunit: AKG07_10135.
2) Nitrite => Ammonia. Ammonia + 3 NAD+ + 2 H2O <=> Nitrite + 3 NADH + 3 H+ (R00787, EC 1.7.1.15). Catalysed by nitrite reductase (NADH) large subunit: AKG07_04145; nitrite reductase (NADH) small subunit: AKG07_04140.

The pathway described above: Nitrogen cycle - Microbacterium sp. CGR1
KEGG pathway mim01310
Class: Pathway map
